EMBL GEMs Dechlorosoma suillum PS: Folate Metabolism
Organism: Dechlorosoma suillum PS
13 reactions and 14 genes.
The model file names no subsystems; reactions are grouped by the subsystem or pathway that their identifiers have in BiGG, VMH, KEGG or MetaCyc, so a group may be only a fragment of its pathway.

1. Glycolaldehyde dehydrogenase, EC 1.2.1.21
   Glycolaldehyde + H2O + Nicotinamide adenine dinucleotide → Glycolate + 2 H+ + Nicotinamide adenine dinucleotide - reduced  (cytosol)
   Genes: WP_014235230.1

2. 2-amino-4-hydroxy-6-hydroxymethyldihydropteridine diphosphokinase
   ATP + 2 Amino 4 hydroxy 6 hydroxymethyl 7 8 dihydropteridine → AMP + H+ + 2 Amino 4 hydroxy 6 hydroxymethyl 7 8 dihydropteridine diphosphate  (cytosol)
   Genes: WP_014236602.1

3. Dihydropteroate synthase, EC 2.5.1.15
   4-Aminobenzoate + 2 Amino 4 hydroxy 6 hydroxymethyl 7 8 dihydropteridine diphosphate → Dihydropteroate + Diphosphate  (cytosol)
   Genes: WP_014238072.1

4. Dihydrofolate reductase
   7,8-Dihydrofolate + Nicotinamide adenine dinucleotide phosphate ⇌ Nicotinamide adenine dinucleotide phosphate - reduced + Folate  (cytosol)

5. Folate reductase, EC 1.5.1.3
   Nicotinamide adenine dinucleotide phosphate - reduced + Folate → 7,8-Dihydrofolate + Nicotinamide adenine dinucleotide phosphate  (cytosol)
   Genes: WP_014236341.1

6. Aminomethyltransferase, EC 2.1.2.10
   5-Formyltetrahydrofolate + H+ → H2O + 5,10-Methenyltetrahydrofolate  (cytosol)
   Genes: WP_014235792.1

7. Methenyltetrahydrofolate cyclohydrolase, EC 3.5.4.9
   H2O + 5,10-Methenyltetrahydrofolate ⇌ 10-Formyltetrahydrofolate + H+  (cytosol)
   Genes: WP_014235218.1

8. Formyltetrahydrofolate deformylase, EC 3.5.1.10
   10-Formyltetrahydrofolate + H2O → Formate + H+ + 5,6,7,8-Tetrahydrofolate  (cytosol)
   Genes: WP_014235872.1

9. Glycine Cleavage System, EC 2.1.2.10
   Glycine + Nicotinamide adenine dinucleotide + 5,6,7,8-Tetrahydrofolate → CO2 + 5,10-Methylenetetrahydrofolate + Nicotinamide adenine dinucleotide - reduced + Ammonium  (cytosol)
   Genes: WP_014236664.1 and WP_014237763.1 and WP_014237764.1 and WP_014237765.1

10. Methylenetetrahydrofolate dehydrogenase (NADP), EC 1.5.1.5
   5,10-Methylenetetrahydrofolate + Nicotinamide adenine dinucleotide phosphate ⇌ 5,10-Methenyltetrahydrofolate + Nicotinamide adenine dinucleotide phosphate - reduced  (cytosol)
   Genes: WP_014235218.1

11. Tetrahydrofolate aminomethyltransferase, EC 2.1.2.10
   H2O + 5,10-Methenyltetrahydrofolate → 5-Formyltetrahydrofolate + H+  (cytosol)
   Genes: WP_014236366.1

12. Methylenetetrahydrofolate dehydrogenase  NAD, EC 1.5.1.15
   5,10-Methylenetetrahydrofolate + Nicotinamide adenine dinucleotide → 5,10-Methenyltetrahydrofolate + Nicotinamide adenine dinucleotide - reduced  (cytosol)
   Genes: WP_014235786.1

13. 5 10 methylenetetrahydrofolatereductase  NADPH, EC 1.5.1.20
   2 H+ + 5,10-Methylenetetrahydrofolate + Nicotinamide adenine dinucleotide phosphate - reduced → 5-Methyltetrahydrofolate + Nicotinamide adenine dinucleotide phosphate  (cytosol)
   Genes: WP_014235751.1